filtered-Reactions.tbl (DriesClose/Validation-PaRMMoSaHN): pyrimidine deoxyribonucleotides de novo biosynthesis II
Organism: an organism or community that the file does not name
23 reactions and 5 genes.

1. NAD+ phosphohydrolase, EC 3.6.1.23, 3.6.1.9, 3.6.1.19
   H2O + NAD -> 2 H+ + AMP + Nicotinamide ribonucleotide  (cytosol)
   Genes: KDHFCO_01010

2. FAD nucleotidohydrolase, EC 3.6.1.23, 3.6.1.9, 3.6.1.19
   H2O + FAD -> 2 H+ + AMP + FMN  (cytosol)
   Genes: KDHFCO_01010

3. TMDSf, EC 2.1.1.45
   5-10-Methylenetetrahydrofolate + dUMP + FMNH2 <-> H+ + FMN + Tetrahydrofolate + dTMP  (cytosol)
   Genes: KDHFCO_05035

4. ATP:dTMP phosphotransferase, EC 2.7.4.12, 2.7.4.13, 2.7.4.9
   H+ + ATP + dTMP <-> ADP + dTDP  (cytosol)
   Genes: KDHFCO_02175 or KDHFCO_11165

5. UDP-glucose glucophosphohydrolase, EC 3.6.1.23, 3.6.1.9, 3.6.1.19
   H2O + UDP-glucose -> 2 H+ + UMP + Glucose-1-phosphate  (cytosol)
   Genes: KDHFCO_01010

6. GTP diphosphohydrolase (diphosphate-forming), EC 3.6.1.23, 3.6.1.9, 3.6.1.19
   H2O + GTP -> PPi + 2 H+ + GMP  (cytosol)
   Genes: KDHFCO_01010

7. 3'-phosphoadenylyl-sulfate sulfohydrolase, EC 3.6.1.23, 3.6.1.9, 3.6.1.19
   H2O + 3-phosphoadenylylsulfate -> 2 H+ + Adenosine 3-5-bisphosphate + Sulfate  (cytosol)
   Genes: KDHFCO_01010

8. Uridine triphosphate pyrophosphohydrolase, EC 3.6.1.23, 3.6.1.9, 3.6.1.19
   H2O + UTP -> PPi + 2 H+ + UMP  (cytosol)
   Genes: KDHFCO_01010

9. Inosine 5'-triphosphate pyrophosphohydrolase, EC 3.6.1.23, 3.6.1.9, 3.6.1.19
   H2O + ITP -> PPi + 2 H+ + IMP  (cytosol)
   Genes: KDHFCO_01010

10. XTP pyrophosphohydrolase, EC 3.6.1.23, 3.6.1.9, 3.6.1.19
   H2O + XTP -> PPi + 2 H+ + XMP  (cytosol)
   Genes: KDHFCO_01010

11. Deamino-NAD+ nucleotidohydrolase, EC 3.6.1.23, 3.6.1.9, 3.6.1.19
   H2O + Deamido-NAD -> 2 H+ + AMP + Nicotinate ribonucleotide  (cytosol)
   Genes: KDHFCO_01010

12. Dephospho-CoA nucleotidohydrolase, EC 3.6.1.23, 3.6.1.9, 3.6.1.19
   H2O + Dephospho-CoA -> 2 H+ + AMP + Phosphopantetheine  (cytosol)
   Genes: KDHFCO_01010

13. 2'-Deoxyinosine-5'-triphosphate pyrophosphohydrolase, EC 3.6.1.23, 3.6.1.9, 3.6.1.19
   H2O + dITP -> PPi + 2 H+ + dIMP  (cytosol)
   Genes: KDHFCO_01010

14. Dinucleotide nucleotidohydrolase, EC 3.6.1.23, 3.6.1.9, 3.6.1.19
   H2O + Dinucleotide -> 2 Mononucleotide  (cytosol)
   Genes: KDHFCO_01010

15. inosine triphosphate pyrophosphatase, EC 3.6.1.23, 3.6.1.9, 3.6.1.19
   H2O + 6-Thioinosine-5'-triphosphate -> PPi + H+ + 6-Thioinosine 5'-monophosphate  (cytosol)
   Genes: KDHFCO_01010

16. Anaerobic Adenosine desoxribonucleotide-triphosphate reductase, EC 1.1.98.6
   H+ + ATP + Formate -> H2O + CO2 + dATP  (cytosol)
   Genes: KDHFCO_01480

17. Anaerobic Cytosine desoxribonucleotide-triphosphate reductase, EC 1.1.98.6
   H+ + Formate + CTP -> H2O + CO2 + dCTP  (cytosol)
   Genes: KDHFCO_01480

18. Anaerobic Guanine desoxribonucleotide-triphosphate reductase, EC 1.1.98.6
   H+ + Formate + GTP -> H2O + CO2 + dGTP  (cytosol)
   Genes: KDHFCO_01480

19. 2'-Deoxyguanosine 5'-triphosphate diphosphohydrolase, EC 3.6.1.23, 3.6.1.9, 3.6.1.19
   H2O + dGTP -> PPi + 2 H+ + dGMP  (cytosol)
   Genes: KDHFCO_01010

20. Anaerobic Uridine desoxribonucleotide-triphosphate reductase, EC 1.1.98.6
   H+ + UTP + Formate -> H2O + CO2 + dUTP  (cytosol)
   Genes: KDHFCO_01480

21. dUTP nucleotidohydrolase, EC 3.6.1.23, 3.6.1.9, 3.6.1.19
   H2O + dUTP -> PPi + 2 H+ + dUMP  (cytosol)
   Genes: KDHFCO_01010

22. ATP:dUMP phosphotransferase, EC 2.7.4.12, 2.7.4.13, 2.7.4.9
   H+ + ATP + dUMP <-> ADP + dUDP  (cytosol)
   Genes: KDHFCO_02175

23. 5,10-Methylenetetrahydrofolate:dUMP C-methyltransferase, EC 2.1.1.45
   5-10-Methylenetetrahydrofolate + dUMP -> Dihydrofolate + dTMP  (cytosol)
   Genes: KDHFCO_05035